# Biosynthesis of cofactors - Neobacillus novalis (part 1 of 2)
KEGG pathway nnv01240
Organism: Neobacillus novalis (Prokaryotes > Bacteria > Bacilli > Neobacillus)
The steps and any description are KEGG's general ones. This genome's genes are matched to them by orthology.
Class: Pathway map

Riboflavin biosynthesis, plants and bacteria, GTP => riboflavin/FMN/FAD (module M00125, complete in this genome):
1. GTP => 2,5-Diamino-6-(5-phospho-D-ribosylamino)pyrimidin-4(3H)-one. GTP + 4 H2O <=> Formate + 2,5-Diamino-6-(5-phospho-D-ribosylamino)pyrimidin-4(3H)-one + 2 Orthophosphate (R00425, EC 3.5.4.25). Catalysed by 3,4-dihydroxy 2-butanone 4-phosphate synthase / GTP cyclohydrolase II: QNH39_01380.
2. 2,5-Diamino-6-(5-phospho-D-ribosylamino)pyrimidin-4(3H)-one => 5-Amino-6-(5'-phosphoribosylamino)uracil. 2,5-Diamino-6-(5-phospho-D-ribosylamino)pyrimidin-4(3H)-one + H2O <=> 5-Amino-6-(5'-phosphoribosylamino)uracil + Ammonia (R03459, EC 3.5.4.26). Catalysed by diaminohydroxyphosphoribosylaminopyrimidine deaminase / 5-amino-6-(5-phosphoribosylamino)uracil reductase: ribD (QNH39_01370).
3. 5-Amino-6-(5'-phosphoribosylamino)uracil => 5-Amino-6-(5'-phospho-D-ribitylamino)uracil. 5-Amino-6-(5'-phospho-D-ribitylamino)uracil + NADP+ <=> 5-Amino-6-(5'-phosphoribosylamino)uracil + NADPH + H+ (R03458, EC 1.1.1.193). Catalysed by diaminohydroxyphosphoribosylaminopyrimidine deaminase / 5-amino-6-(5-phosphoribosylamino)uracil reductase: ribD.
4. 5-Amino-6-(5'-phospho-D-ribitylamino)uracil => 5-Amino-6-(1-D-ribitylamino)uracil. 5-Amino-6-(5'-phospho-D-ribitylamino)uracil + H2O <=> 5-Amino-6-(1-D-ribitylamino)uracil + Orthophosphate (R07280, EC 3.1.3.104). Catalysed by 5-amino-6-(5-phospho-D-ribitylamino)uracil phosphatase: QNH39_07830, QNH39_11155.
5. New starting compound: D-Ribulose 5-phosphate => L-3,4-Dihydroxybutan-2-one 4-phosphate. D-Ribulose 5-phosphate <=> L-3,4-Dihydroxybutan-2-one 4-phosphate + Formate (R07281, EC 4.1.99.12). Catalysed by 3,4-dihydroxy 2-butanone 4-phosphate synthase / GTP cyclohydrolase II: QNH39_01380.
6. 5-Amino-6-(1-D-ribitylamino)uracil + L-3,4-Dihydroxybutan-2-one 4-phosphate => 6,7-Dimethyl-8-(D-ribityl)lumazine. 5-Amino-6-(1-D-ribitylamino)uracil + L-3,4-Dihydroxybutan-2-one 4-phosphate <=> 6,7-Dimethyl-8-(D-ribityl)lumazine + 2 H2O + Orthophosphate (R04457, EC 2.5.1.78). Catalysed by 6,7-dimethyl-8-ribityllumazine synthase: ribE (QNH39_01385).
7. 6,7-Dimethyl-8-(D-ribityl)lumazine => Riboflavin. 2 6,7-Dimethyl-8-(D-ribityl)lumazine <=> Riboflavin + 5-Amino-6-(1-D-ribitylamino)uracil (R00066, EC 2.5.1.9). Catalysed by riboflavin synthase: ribE (QNH39_01375).
8. Riboflavin => FMN. ATP + Riboflavin <=> ADP + FMN (R00549, EC 2.7.1.26). Catalysed by riboflavin kinase / FMN adenylyltransferase: QNH39_04240, ribF (QNH39_09750), QNH39_24720, QNH39_24835.
9. FMN => FAD. ATP + FMN <=> Diphosphate + FAD (R00161, EC 2.7.7.2). Catalysed by riboflavin kinase / FMN adenylyltransferase: QNH39_04240, ribF, QNH39_24720, QNH39_24835.

Menaquinone biosynthesis, chorismate (+ polyprenyl-PP) => menaquinol (module M00116, complete in this genome):
1. Chorismate <=> Isochorismate (R01717, EC 5.4.4.2). Catalysed by menaquinone-specific isochorismate synthase: QNH39_20980.
2. Isochorismate => 2-Succinyl-5-enolpyruvyl-6-hydroxy-3-cyclohexene-1-carboxylate. Isochorismate + 2-Oxoglutarate <=> 2-Succinyl-5-enolpyruvyl-6-hydroxy-3-cyclohexene-1-carboxylate + CO2 (R08165, EC 2.2.1.9). Catalysed by 2-succinyl-5-enolpyruvyl-6-hydroxy-3-cyclohexene-1-carboxylate synthase: menD (QNH39_20975).
3. 2-Succinyl-5-enolpyruvyl-6-hydroxy-3-cyclohexene-1-carboxylate => (1R,6R)-6-Hydroxy-2-succinylcyclohexa-2,4-diene-1-carboxylate. 2-Succinyl-5-enolpyruvyl-6-hydroxy-3-cyclohexene-1-carboxylate <=> (1R,6R)-6-Hydroxy-2-succinylcyclohexa-2,4-diene-1-carboxylate + Pyruvate (R08166, EC 4.2.99.20). Catalysed by 2-succinyl-6-hydroxy-2,4-cyclohexadiene-1-carboxylate synthase: menH (QNH39_20970).
4. (1R,6R)-6-Hydroxy-2-succinylcyclohexa-2,4-diene-1-carboxylate => 2-Succinylbenzoate. 2-Succinylbenzoate + H2O <=> (1R,6R)-6-Hydroxy-2-succinylcyclohexa-2,4-diene-1-carboxylate (R04031, EC 4.2.1.113). Catalysed by o-succinylbenzoate synthase: menC (QNH39_14695), menC (QNH39_20955).
5. 2-Succinylbenzoate => 2-Succinylbenzoyl-CoA. ATP + 2-Succinylbenzoate + CoA <=> AMP + Diphosphate + 2-Succinylbenzoyl-CoA (R04030, EC 6.2.1.26). Catalysed by o-succinylbenzoate---CoA ligase: QNH39_20960.
6. 2-Succinylbenzoyl-CoA => 1,4-Dihydroxy-2-naphthoyl-CoA. 2-Succinylbenzoyl-CoA <=> 1,4-Dihydroxy-2-naphthoyl-CoA + H2O (R07263, EC 4.1.3.36). Catalysed by naphthoate synthase: menB (QNH39_15010), menB (QNH39_20965).
7. 1,4-Dihydroxy-2-naphthoyl-CoA => 1,4-Dihydroxy-2-naphthoate. 1,4-Dihydroxy-2-naphthoyl-CoA + H2O <=> 1,4-Dihydroxy-2-naphthoate + CoA (R07262, EC 3.1.2.28). Catalysed by 1,4-dihydroxy-2-naphthoyl-CoA hydrolase: QNH39_21960.
8. 1,4-Dihydroxy-2-naphthoate + all-trans-Polyprenyl diphosphate => Demethylmenaquinol. all-trans-Polyprenyl diphosphate + 1,4-Dihydroxy-2-naphthoate <=> Demethylmenaquinol + Diphosphate + CO2 (R10757, EC 2.5.1.74). Catalysed by 1,4-dihydroxy-2-naphthoate polyprenyltransferase: QNH39_20985.
9. Demethylmenaquinol => Menaquinol. Demethylmenaquinol + S-Adenosyl-L-methionine <=> Menaquinol + S-Adenosyl-L-homocysteine (R09736, EC 2.1.1.163). Catalysed by demethylmenaquinone methyltransferase / 2-methoxy-6-polyprenyl-1,4-benzoquinol methylase: QNH39_17515.

Heme biosynthesis, bacteria, glutamyl-tRNA => coproporphyrin III => heme (module M00926, complete in this genome):
1. L-Glutamyl-tRNA(Glu) => (S)-4-Amino-5-oxopentanoate. L-Glutamyl-tRNA(Glu) + NADPH + H+ <=> (S)-4-Amino-5-oxopentanoate + tRNA(Glu) + NADP+ (R04109, EC 1.2.1.70). Catalysed by glutamyl-tRNA reductase: hemA (QNH39_19940).
2. (S)-4-Amino-5-oxopentanoate => 5-Aminolevulinate. 5-Aminolevulinate <=> (S)-4-Amino-5-oxopentanoate (R02272, EC 5.4.3.8). Catalysed by glutamate-1-semialdehyde 2,1-aminomutase: QNH39_06830, hemL (QNH39_19915).
3. 5-Aminolevulinate => Porphobilinogen. 2 5-Aminolevulinate <=> Porphobilinogen + 2 H2O (R00036, EC 4.2.1.24). Catalysed by porphobilinogen synthase: hemB (QNH39_19920).
4. Porphobilinogen => Hydroxymethylbilane. 4 Porphobilinogen + H2O <=> Hydroxymethylbilane + 4 Ammonia (R00084, EC 2.5.1.61). Catalysed by hydroxymethylbilane synthase: hemC (QNH39_19930).
5. Hydroxymethylbilane => Uroporphyrinogen III. Hydroxymethylbilane <=> Uroporphyrinogen III + H2O (R03165, EC 4.2.1.75). Catalysed by uroporphyrinogen-III synthase: QNH39_19925; uroporphyrinogen III methyltransferase / synthase: cobA (QNH39_02450).
6. Uroporphyrinogen III => Coproporphyrinogen III. Uroporphyrinogen III <=> Coproporphyrinogen III + 4 CO2 (R03197, EC 4.1.1.37). Catalysed by uroporphyrinogen decarboxylase: hemE (QNH39_07580).
7. Coproporphyrinogen III => Coproporphyrin III. Coproporphyrinogen III + 3 Oxygen <=> Coproporphyrin III + 3 Hydrogen peroxide (R04178, EC 1.3.3.15). Catalysed by protoporphyrinogen/coproporphyrinogen III oxidase: hemY (QNH39_07590).
8. Coproporphyrin III => Fe-coproporphyrin III. Fe-coproporphyrin III + 2 H+ <=> Coproporphyrin III + Fe2+ (R11329, EC 4.99.1.9). Catalysed by protoporphyrin/coproporphyrin ferrochelatase: hemH (QNH39_07585).
9. Fe-coproporphyrin III => Heme. Fe-coproporphyrin III + 2 Hydrogen peroxide <=> Heme + 2 CO2 + 4 H2O (R11522, EC 1.3.98.5). Catalysed by hydrogen peroxide-dependent heme synthase: QNH39_27260.

Siroheme biosynthesis, glutamyl-tRNA => siroheme (module M00846, complete in this genome):
1. L-Glutamyl-tRNA(Glu) => (S)-4-Amino-5-oxopentanoate. Reaction R04109 (hemA), as in step 1 of module M00926.
2. (S)-4-Amino-5-oxopentanoate => 5-Aminolevulinate. Reaction R02272 (QNH39_06830, hemL), as in step 2 of module M00926.
3. 5-Aminolevulinate => Porphobilinogen. Reaction R00036 (hemB), as in step 3 of module M00926.
4. Porphobilinogen => Hydroxymethylbilane. Reaction R00084 (hemC), as in step 4 of module M00926.
5. Hydroxymethylbilane => Uroporphyrinogen III. Reaction R03165 (QNH39_19925, cobA), as in step 5 of module M00926.
6. Uroporphyrinogen III => Precorrin 2. 2 S-Adenosyl-L-methionine + Uroporphyrinogen III <=> 2 S-Adenosyl-L-homocysteine + Precorrin 2 (R03194, EC 2.1.1.107). Catalysed by uroporphyrin-III C-methyltransferase: cobA (QNH39_11910); uroporphyrinogen III methyltransferase / synthase: cobA.
7. Precorrin 2 => Sirohydrochlorin. Precorrin 2 + NAD+ <=> Sirohydrochlorin + NADH + H+ (R03947, EC 1.3.1.76). Catalysed by precorrin-2 dehydrogenase: QNH39_02460.
8. Sirohydrochlorin => Siroheme. Siroheme + 2 H+ <=> Fe2+ + Sirohydrochlorin (R02864, EC 4.99.1.4). Catalysed by sirohydrochlorin ferrochelatase: QNH39_02455, QNH39_11915.

Tetrahydrofolate biosynthesis, GTP => THF (module M00126, complete in this genome):
1. GTP => Formamidopyrimidine nucleoside triphosphate. GTP + H2O <=> Formamidopyrimidine nucleoside triphosphate (R00428, EC 3.5.4.16). Catalysed by GTP cyclohydrolase IA: folE (QNH39_17530).
2. Formamidopyrimidine nucleoside triphosphate => 2,5-Diaminopyrimidine nucleoside triphosphate. Formamidopyrimidine nucleoside triphosphate + H2O <=> 2,5-Diaminopyrimidine nucleoside triphosphate + Formate (R05046, EC 3.5.4.16). Catalysed by GTP cyclohydrolase IA: folE.
3. 2,5-Diaminopyrimidine nucleoside triphosphate <=> 2,5-Diamino-6-(5'-triphosphoryl-3',4'-trihydroxy-2'-oxopentyl)-amino-4-oxopyrimidine (R05048, EC 3.5.4.16). Catalysed by GTP cyclohydrolase IA: folE.
4. 2,5-Diamino-6-(5'-triphosphoryl-3',4'-trihydroxy-2'-oxopentyl)-amino-4-oxopyrimidine => 7,8-Dihydroneopterin 3'-triphosphate. 7,8-Dihydroneopterin 3'-triphosphate + H2O <=> 2,5-Diamino-6-(5'-triphosphoryl-3',4'-trihydroxy-2'-oxopentyl)-amino-4-oxopyrimidine (R04639, EC 3.5.4.16). Catalysed by GTP cyclohydrolase IA: folE.
5. 7,8-Dihydroneopterin 3'-triphosphate => Dihydroneopterin phosphate. Reaction R04638. No gene is listed for this step.
6. Dihydroneopterin phosphate => 7,8-Dihydroneopterin. Reaction R04621. No gene is listed for this step.
* Alternative to steps 5-6: 7,8-Dihydroneopterin 3'-triphosphate => 7,8-Dihydroneopterin. 7,8-Dihydroneopterin 3'-triphosphate + 3 H2O <=> 7,8-Dihydroneopterin + 3 Orthophosphate (R04620, EC 3.1.3.1). Catalysed by alkaline phosphatase: QNH39_04490.
7. 7,8-Dihydroneopterin => 6-(Hydroxymethyl)-7,8-dihydropterin. 7,8-Dihydroneopterin <=> Glycolaldehyde + 6-(Hydroxymethyl)-7,8-dihydropterin (R03504, EC 4.1.2.25). Catalysed by 7,8-dihydroneopterin aldolase/epimerase/oxygenase: folB (QNH39_00435).
8. 6-(Hydroxymethyl)-7,8-dihydropterin => 6-Hydroxymethyl-7,8-dihydropterin diphosphate. ATP + 6-(Hydroxymethyl)-7,8-dihydropterin <=> AMP + 6-Hydroxymethyl-7,8-dihydropterin diphosphate (R03503, EC 2.7.6.3). Catalysed by 2-amino-4-hydroxy-6-hydroxymethyldihydropteridine diphosphokinase: folK (QNH39_00440).
9. From the product of step 7: 6-(Hydroxymethyl)-7,8-dihydropterin => Dihydropteroate. 6-(Hydroxymethyl)-7,8-dihydropterin + 4-Aminobenzoate <=> Dihydropteroate + H2O (R03066, EC 2.5.1.15). Catalysed by dihydropteroate synthase: folP (QNH39_00430).
10. From the product of step 8: 6-Hydroxymethyl-7,8-dihydropterin diphosphate => Dihydropteroate. 6-Hydroxymethyl-7,8-dihydropterin diphosphate + 4-Aminobenzoate <=> Diphosphate + Dihydropteroate (R03067, EC 2.5.1.15). Catalysed by dihydropteroate synthase: folP.
11. Dihydropteroate => Dihydrofolate. ATP + Dihydropteroate + L-Glutamate <=> ADP + Orthophosphate + Dihydrofolate (R02237, EC 6.3.2.12, 6.3.2.17). Catalysed by dihydrofolate synthase / folylpolyglutamate synthase: QNH39_19885.
12. Dihydrofolate <=> Tetrahydrofolate. Tetrahydrofolate + NAD+ <=> Dihydrofolate + NADH + H+ (R00936, EC 1.5.1.3). Catalysed by dihydrofolate reductase: QNH39_16980. Alternatively: Tetrahydrofolate + NADP+ <=> Dihydrofolate + NADPH + H+ (R00939, EC 1.5.1.3). Catalysed by dihydrofolate reductase: QNH39_16980.

Pyrimidine ribonucleotide biosynthesis, UMP => UDP/UTP,CDP/CTP (module M00052, complete in this genome):
1. UMP <=> UDP. ATP + UMP <=> ADP + UDP (R00158, EC 2.7.4.22). Catalysed by uridylate kinase: pyrH (QNH39_09675).
2. UDP <=> UTP. ATP + UDP <=> ADP + UTP (R00156, EC 2.7.4.6). Catalysed by nucleoside-diphosphate kinase: ndk (QNH39_17505).
3. UTP => CTP. ATP + UTP + Ammonia <=> ADP + Orthophosphate + CTP (R00571, EC 6.3.4.2). Catalysed by CTP synthase: QNH39_27125. Alternatively: ATP + UTP + L-Glutamine + H2O <=> ADP + Orthophosphate + CTP + L-Glutamate (R00573, EC 6.3.4.2). Catalysed by CTP synthase: QNH39_27125.
4. CTP <=> CDP. ATP + CDP <=> ADP + CTP (R00570, EC 2.7.4.6). Catalysed by nucleoside-diphosphate kinase: ndk.

NAD biosynthesis, aspartate => quinolinate => NAD (module M00115, complete in this genome):
1. L-Aspartate => Iminoaspartate. L-Aspartate + Oxygen <=> Iminoaspartate + Hydrogen peroxide (R00481, EC 1.4.3.16). Catalysed by L-aspartate oxidase: nadB (QNH39_03995).
2. Iminoaspartate => Quinolinate. Quinolinate + 2 H2O + Orthophosphate <=> Iminoaspartate + Glycerone phosphate (R04292, EC 2.5.1.72). Catalysed by quinolinate synthase: nadA (QNH39_04005).
3. Quinolinate => Nicotinate D-ribonucleotide. Nicotinate D-ribonucleotide + Diphosphate + CO2 <=> Quinolinate + 5-Phospho-alpha-D-ribose 1-diphosphate (R03348, EC 2.4.2.19). Catalysed by nicotinate-nucleotide pyrophosphorylase (carboxylating): nadC (QNH39_04000).
4. Nicotinate D-ribonucleotide => Deamino-NAD+. ATP + Nicotinate D-ribonucleotide <=> Diphosphate + Deamino-NAD+ (R03005, EC 2.7.7.18). Catalysed by nicotinate-nucleotide adenylyltransferase: QNH39_19355.
5. Deamino-NAD+ => NAD+. ATP + Deamino-NAD+ + Ammonia <=> AMP + Diphosphate + NAD+ (R00189, EC 6.3.1.5). Catalysed by NAD+ synthase: nadE (QNH39_22330).

Pantothenate biosynthesis, valine/L-aspartate => pantothenate (module M00119, complete in this genome):
1. L-Valine <=> 3-Methyl-2-oxobutanoic acid. L-Valine + 2-Oxoglutarate <=> 3-Methyl-2-oxobutanoic acid + L-Glutamate (R01214, EC 2.6.1.42). Catalysed by branched-chain amino acid aminotransferase: QNH39_03610, ilvE (QNH39_05635).
2. 3-Methyl-2-oxobutanoic acid => 2-Dehydropantoate. 5,10-Methylenetetrahydrofolate + 3-Methyl-2-oxobutanoic acid + H2O <=> Tetrahydrofolate + 2-Dehydropantoate (R01226, EC 2.1.2.11). Catalysed by 3-methyl-2-oxobutanoate hydroxymethyltransferase: panB (QNH39_17385).
3. 2-Dehydropantoate => (R)-Pantoate. (R)-Pantoate + NADP+ <=> 2-Dehydropantoate + NADPH + H+ (R02472, EC 1.1.1.169). Catalysed by 2-dehydropantoate 2-reductase: QNH39_09145, QNH39_11965, QNH39_12020.
4. New starting compound: L-Aspartate => beta-Alanine. L-Aspartate <=> beta-Alanine + CO2 (R00489, EC 4.1.1.11). Catalysed by aspartate 1-decarboxylase: panD (QNH39_17375).
5. (R)-Pantoate + beta-Alanine => Pantothenate. ATP + (R)-Pantoate + beta-Alanine <=> AMP + Diphosphate + Pantothenate (R02473, EC 6.3.2.1). Catalysed by pantoate--beta-alanine ligase: panC (QNH39_17380).

Coenzyme A biosynthesis, pantothenate => CoA (module M00120, complete in this genome):
1. Pantothenate => D-4'-Phosphopantothenate. ATP + Pantothenate <=> ADP + D-4'-Phosphopantothenate (R03018, EC 2.7.1.33). Catalysed by type III pantothenate kinase: QNH39_00405.
2. D-4'-Phosphopantothenate => (R)-4'-Phosphopantothenoyl-L-cysteine. CTP + D-4'-Phosphopantothenate + L-Cysteine <=> CMP + Diphosphate + (R)-4'-Phosphopantothenoyl-L-cysteine (R04231, EC 6.3.2.5). Catalysed by phosphopantothenoylcysteine decarboxylase / phosphopantothenate---cysteine ligase: coaBC (QNH39_09400).
3. (R)-4'-Phosphopantothenoyl-L-cysteine => Pantetheine 4'-phosphate. (R)-4'-Phosphopantothenoyl-L-cysteine <=> Pantetheine 4'-phosphate + CO2 (R03269, EC 4.1.1.36). Catalysed by phosphopantothenoylcysteine decarboxylase / phosphopantothenate---cysteine ligase: coaBC.
4. Pantetheine 4'-phosphate => Dephospho-CoA. ATP + Pantetheine 4'-phosphate <=> Diphosphate + Dephospho-CoA (R03035, EC 2.7.7.3). Catalysed by pantetheine-phosphate adenylyltransferase: coaD (QNH39_09080).
5. Dephospho-CoA => CoA. ATP + Dephospho-CoA <=> ADP + CoA (R00130, EC 2.7.1.24). Catalysed by dephospho-CoA kinase: coaE (QNH39_20235).

Molybdenum cofactor biosynthesis, GTP => molybdenum cofactor (module M00880, complete in this genome):
1. GTP => (8S)-3',8-Cyclo-7,8-dihydroguanosine 5'-triphosphate. GTP + S-Adenosyl-L-methionine + Reduced acceptor <=> (8S)-3',8-Cyclo-7,8-dihydroguanosine 5'-triphosphate + 5'-Deoxyadenosine + L-Methionine + Acceptor (R09394, EC 4.1.99.22). Catalysed by GTP 3',8-cyclase: moaA (QNH39_07855).
2. (8S)-3',8-Cyclo-7,8-dihydroguanosine 5'-triphosphate => Precursor Z. (8S)-3',8-Cyclo-7,8-dihydroguanosine 5'-triphosphate + H2O <=> Precursor Z + Diphosphate (R11372, EC 4.6.1.17). Catalysed by cyclic pyranopterin monophosphate synthase: moaC (QNH39_01945).
3. Precursor Z => Molybdopterin. Precursor Z + 2 Thiocarboxy-[sulfur-carrier protein] <=> Molybdopterin + 2 Sulfur-carrier protein (R09395, EC 2.8.1.12). Catalysed by molybdopterin synthase catalytic subunit: QNH39_27305.
4. Molybdopterin => Adenylated molybdopterin. ATP + Molybdopterin <=> Diphosphate + Adenylated molybdopterin (R09726, EC 2.7.7.75). Catalysed by molybdopterin adenylyltransferase: QNH39_20390.
5. Adenylated molybdopterin => Molybdoenzyme molybdenum cofactor. Adenylated molybdopterin + Molybdate <=> Molybdoenzyme molybdenum cofactor + AMP + H2O (R09735, EC 2.10.1.1). Catalysed by molybdopterin molybdotransferase: QNH39_07865, QNH39_27310, QNH39_27315.

Adenine ribonucleotide biosynthesis, IMP => ADP,ATP (module M00049, complete in this genome):
1. IMP => N6-(1,2-Dicarboxyethyl)-AMP. GTP + IMP + L-Aspartate <=> GDP + Orthophosphate + N6-(1,2-Dicarboxyethyl)-AMP (R01135, EC 6.3.4.4). Catalysed by adenylosuccinate synthase: QNH39_27865.
2. N6-(1,2-Dicarboxyethyl)-AMP => AMP. N6-(1,2-Dicarboxyethyl)-AMP <=> Fumarate + AMP (R01083, EC 4.3.2.2). Catalysed by adenylosuccinate lyase: purB (QNH39_02305).
3. AMP => ADP. ATP + AMP <=> 2 ADP (R00127, EC 2.7.4.3). Catalysed by adenylate kinase: QNH39_00805.
4. ADP => ATP. ATP + NDP <=> ADP + Nucleoside triphosphate (R00331, EC 2.7.4.6). Catalysed by nucleoside-diphosphate kinase: ndk.

C1-unit interconversion, prokaryotes (module M00140, complete in this genome):
1. Tetrahydrofolate => 5,10-Methylenetetrahydrofolate. 5,10-Methylenetetrahydrofolate + Glycine + H2O <=> Tetrahydrofolate + L-Serine (R00945, EC 2.1.2.1). Catalysed by glycine hydroxymethyltransferase: glyA (QNH39_27010).
2. 5,10-Methylenetetrahydrofolate <=> 5,10-Methenyltetrahydrofolate. 5,10-Methylenetetrahydrofolate + NADP+ <=> 5,10-Methenyltetrahydrofolate + NADPH (R01220, EC 1.5.1.5). Catalysed by methylenetetrahydrofolate dehydrogenase (NADP+) / methenyltetrahydrofolate cyclohydrolase: folD (QNH39_18210).
3. 5,10-Methenyltetrahydrofolate <=> 10-Formyltetrahydrofolate. 5,10-Methenyltetrahydrofolate + H2O <=> 10-Formyltetrahydrofolate + H+ (R01655, EC 3.5.4.9). Catalysed by methylenetetrahydrofolate dehydrogenase (NADP+) / methenyltetrahydrofolate cyclohydrolase: folD.
4. 10-Formyltetrahydrofolate => Tetrahydrofolate. Tetrahydrofolate + Formate + ATP <=> ADP + Orthophosphate + 10-Formyltetrahydrofolate (R00943, EC 6.3.4.3). Catalysed by formate--tetrahydrofolate ligase: QNH39_17080.

Lipoic acid biosynthesis, animals and bacteria, octanoyl-ACP => dihydrolipoyl-H => dihydrolipoyl-E2 (module M00883, complete in this genome):
1. Octanoyl-[acp] => [Glycine cleavage system H]-N6-octanoyl-L-lysine. Octanoyl-[acp] + Glycine cleavage system H <=> [Glycine cleavage system H]-N6-octanoyl-L-lysine + Acyl-carrier protein (R12428, EC 2.3.1.181). Catalysed by lipoyl(octanoyl) transferase: QNH39_18485.
2. [Glycine cleavage system H]-N6-octanoyl-L-lysine => Dihydrolipoylprotein. [Glycine cleavage system H]-N6-octanoyl-L-lysine + [Fe-S] cluster scaffold protein carrying a [4Fe-4S]2+ cluster + 2 S-Adenosyl-L-methionine + 2 Reduced [2Fe-2S] ferredoxin + 8 H+ <=> Dihydrolipoylprotein + [Fe-S] cluster scaffold protein + 2 Hydrogen sulfide + 4 Fe2+ + 2 L-Methionine + 2 5'-Deoxyadenosine + 2 Oxidized [2Fe-2S] ferredoxin (R12424, EC 2.8.1.8). Catalysed by lipoyl synthase: lipA (QNH39_22085).
3. Dihydrolipoylprotein => Enzyme N6-(dihydrolipoyl)lysine. Dihydrolipoylprotein + Lipoyl-carrier protein E2 <=> Glycine cleavage system H + Enzyme N6-(dihydrolipoyl)lysine (R12432, EC 2.3.1.204). Catalysed by lipoyl-[GcvH]:protein N-lipoyltransferase: QNH39_27250.

Heme biosynthesis, plants and bacteria, glutamate => heme (module M00121, partly present):
1. L-Glutamate => L-Glutamyl-tRNA(Glu). tRNA(Glu) + L-Glutamate + ATP <=> L-Glutamyl-tRNA(Glu) + Diphosphate + AMP (R05578, EC 6.1.1.24). Catalysed by nondiscriminating glutamyl-tRNA synthetase: gltX (QNH39_00585).
2. L-Glutamyl-tRNA(Glu) => (S)-4-Amino-5-oxopentanoate. Reaction R04109 (hemA), as in step 1 of module M00926.
3. (S)-4-Amino-5-oxopentanoate => 5-Aminolevulinate. Reaction R02272 (QNH39_06830, hemL), as in step 2 of module M00926.
4. 5-Aminolevulinate => Porphobilinogen. Reaction R00036 (hemB), as in step 3 of module M00926.
5. Porphobilinogen => Hydroxymethylbilane. Reaction R00084 (hemC), as in step 4 of module M00926.
6. Hydroxymethylbilane => Uroporphyrinogen III. Reaction R03165 (QNH39_19925, cobA), as in step 5 of module M00926.
7. Uroporphyrinogen III => Coproporphyrinogen III. Reaction R03197 (hemE), as in step 6 of module M00926.
8. Coproporphyrinogen III => Protoporphyrinogen IX. Coproporphyrinogen III + 2 S-Adenosyl-L-methionine <=> Protoporphyrinogen IX + 2 CO2 + 2 L-Methionine + 2 5'-Deoxyadenosine (R06895, EC 1.3.98.3). Catalysed by oxygen-independent coproporphyrinogen III oxidase: QNH39_07465, hemW (QNH39_19280).
